A KEGG organism pathway
Organism: Sphingobium sp. YG1 (Prokaryotes > Bacteria > Alphaproteobacteria > Sphingobium)
Genes are placed on KEGG's reference pathway by orthology. The organism may not use every step.

[Reaction sequence 1]
1. 5-Phospho-alpha-D-ribose 1-diphosphate + L-Glutamine => 5-Phosphoribosylamine. 5-Phosphoribosylamine + Diphosphate + L-Glutamate <=> L-Glutamine + 5-Phospho-alpha-D-ribose 1-diphosphate + H2O (R01072, EC 2.4.2.14). Catalysed by amidophosphoribosyltransferase: YGS_C1P1039.
2. 5-Phosphoribosylamine => 5'-Phosphoribosylglycinamide. ATP + 5-Phosphoribosylamine + Glycine <=> ADP + Orthophosphate + 5'-Phosphoribosylglycinamide (R04144, EC 6.3.4.13). Catalysed by phosphoribosylamine---glycine ligase: YGS_C1P2530.
3. 5'-Phosphoribosylglycinamide => 5'-Phosphoribosyl-N-formylglycinamide. 10-Formyltetrahydrofolate + 5'-Phosphoribosylglycinamide <=> Tetrahydrofolate + 5'-Phosphoribosyl-N-formylglycinamide (R04325, EC 2.1.2.2). Catalysed by phosphoribosylglycinamide formyltransferase 1: YGS_C1P2014. Alternatively: Formate + ATP + 5'-Phosphoribosylglycinamide <=> ADP + Orthophosphate + 5'-Phosphoribosyl-N-formylglycinamide (R06974, EC 6.3.1.21). Catalysed by phosphoribosylglycinamide formyltransferase 2: YGS_C1P1562.
4. 5'-Phosphoribosyl-N-formylglycinamide => 2-(Formamido)-N1-(5'-phosphoribosyl)acetamidine. ATP + 5'-Phosphoribosyl-N-formylglycinamide + L-Glutamine + H2O <=> ADP + Orthophosphate + 2-(Formamido)-N1-(5'-phosphoribosyl)acetamidine + L-Glutamate (R04463, EC 6.3.5.3). Catalysed by phosphoribosylformylglycinamidine synthase subunit PurS: YGS_C1P0906; phosphoribosylformylglycinamidine synthase subunit PurQ / glutaminase: YGS_C1P0905; phosphoribosylformylglycinamidine synthase subunit PurL: YGS_C1P1561.
5. 2-(Formamido)-N1-(5'-phosphoribosyl)acetamidine => Aminoimidazole ribotide. ATP + 2-(Formamido)-N1-(5'-phosphoribosyl)acetamidine <=> ADP + Orthophosphate + Aminoimidazole ribotide (R04208, EC 6.3.3.1). Catalysed by phosphoribosylformylglycinamidine cyclo-ligase: YGS_C1P2013.
6. Aminoimidazole ribotide => 5-Carboxyamino-1-(5-phospho-D-ribosyl)imidazole. ATP + Aminoimidazole ribotide + HCO3- <=> ADP + Orthophosphate + 5-Carboxyamino-1-(5-phospho-D-ribosyl)imidazole (R07404, EC 6.3.4.18). Catalysed by 5-(carboxyamino)imidazole ribonucleotide synthase: YGS_C1P1461.
7. 5-Carboxyamino-1-(5-phospho-D-ribosyl)imidazole <=> 1-(5-Phospho-D-ribosyl)-5-amino-4-imidazolecarboxylate (R07405, EC 5.4.99.18). Catalysed by 5-(carboxyamino)imidazole ribonucleotide mutase: YGS_C1P1462.
8. 1-(5-Phospho-D-ribosyl)-5-amino-4-imidazolecarboxylate <=> 1-(5'-Phosphoribosyl)-5-amino-4-(N-succinocarboxamide)-imidazole. ATP + 1-(5-Phospho-D-ribosyl)-5-amino-4-imidazolecarboxylate + L-Aspartate <=> ADP + Orthophosphate + 1-(5'-Phosphoribosyl)-5-amino-4-(N-succinocarboxamide)-imidazole (R04591, EC 6.3.2.6). Catalysed by phosphoribosylaminoimidazole-succinocarboxamide synthase: YGS_C1P0909.
9. 1-(5'-Phosphoribosyl)-5-amino-4-(N-succinocarboxamide)-imidazole <=> 1-(5'-Phosphoribosyl)-5-amino-4-imidazolecarboxamide. 1-(5'-Phosphoribosyl)-5-amino-4-(N-succinocarboxamide)-imidazole <=> Fumarate + 1-(5'-Phosphoribosyl)-5-amino-4-imidazolecarboxamide (R04559, EC 4.3.2.2). Catalysed by adenylosuccinate lyase: YGS_C2P1104.
10. 1-(5'-Phosphoribosyl)-5-amino-4-imidazolecarboxamide => 1-(5'-Phosphoribosyl)-5-formamido-4-imidazolecarboxamide. 10-Formyltetrahydrofolate + 1-(5'-Phosphoribosyl)-5-amino-4-imidazolecarboxamide <=> Tetrahydrofolate + 1-(5'-Phosphoribosyl)-5-formamido-4-imidazolecarboxamide (R04560, EC 2.1.2.3). Catalysed by phosphoribosylaminoimidazolecarboxamide formyltransferase / IMP cyclohydrolase: YGS_C1P2468.
11. 1-(5'-Phosphoribosyl)-5-formamido-4-imidazolecarboxamide <=> IMP. IMP + H2O <=> 1-(5'-Phosphoribosyl)-5-formamido-4-imidazolecarboxamide (R01127, EC 3.5.4.10). Catalysed by phosphoribosylaminoimidazolecarboxamide formyltransferase / IMP cyclohydrolase: YGS_C1P2468.

[Reaction sequence 2 (genes listed for only part of it)]
1. AMP => IMP. Reaction R00181. No gene is listed for this step.
2. IMP => Inosine. IMP + H2O <=> Inosine + Orthophosphate (R01126, EC 3.1.3.5). Catalysed by 5'/3'-nucleotidase: YGS_C1P1342.
3. From the substrate of step 1: AMP => Adenosine. AMP + H2O <=> Adenosine + Orthophosphate (R00183, EC 3.1.3.5). Catalysed by 5'/3'-nucleotidase: YGS_C1P1342.
4. Adenosine => Inosine. Adenosine + H2O <=> Inosine + Ammonia (R01560, EC 3.5.4.4). Catalysed by purine-nucleoside/S-methyl-5'-thioadenosine phosphorylase / adenosine deaminase: YGS_C1P2306.
5. Inosine <=> Hypoxanthine. Inosine + Orthophosphate <=> Hypoxanthine + alpha-D-Ribose 1-phosphate (R01863, EC 2.4.2.1). Catalysed by purine-nucleoside/S-methyl-5'-thioadenosine phosphorylase / adenosine deaminase: YGS_C1P2306.
6. Hypoxanthine => Xanthine. Hypoxanthine + NAD+ + H2O <=> Xanthine + NADH + H+ (R01768, EC 1.17.1.4). Catalysed by xanthine dehydrogenase YagR molybdenum-binding subunit: YGS_C1P2681, YGS_C2P0583, YGS_C2P0816; xanthine dehydrogenase YagS FAD-binding subunit: YGS_C1P2682, YGS_C2P0584, YGS_C2P0817; xanthine dehydrogenase YagT iron-sulfur-binding subunit: YGS_C1P2683, YGS_C2P0585.
7. Xanthine => Urate. Xanthine + NAD+ + H2O <=> Urate + NADH + H+ (R02103, EC 1.17.1.4). Catalysed by xanthine dehydrogenase YagR molybdenum-binding subunit: YGS_C1P2681, YGS_C2P0583, YGS_C2P0816; xanthine dehydrogenase YagS FAD-binding subunit: YGS_C1P2682, YGS_C2P0584, YGS_C2P0817; xanthine dehydrogenase YagT iron-sulfur-binding subunit: YGS_C1P2683, YGS_C2P0585.

[Reaction sequence 3]
1. IMP => Xanthosine 5'-phosphate. IMP + NAD+ + H2O <=> Xanthosine 5'-phosphate + NADH + H+ (R01130, EC 1.1.1.205). Catalysed by IMP dehydrogenase: YGS_C1P0086.
2. Xanthosine 5'-phosphate => GMP. ATP + Xanthosine 5'-phosphate + Ammonia <=> AMP + Diphosphate + GMP (R01230, EC 6.3.5.2). Catalysed by GMP synthase (glutamine-hydrolysing): YGS_C1P1483, YGS_C1P2208. Alternatively: ATP + Xanthosine 5'-phosphate + L-Glutamine + H2O <=> AMP + Diphosphate + GMP + L-Glutamate (R01231, EC 6.3.5.2). Catalysed by GMP synthase (glutamine-hydrolysing): YGS_C1P1483, YGS_C1P2208.
3. GMP <=> GDP. ATP + GMP <=> ADP + GDP (R00332, EC 2.7.4.8). Catalysed by guanylate kinase: YGS_C1P3019.
4. GDP <=> GTP. ATP + GDP <=> ADP + GTP (R00330, EC 2.7.4.6). Catalysed by nucleoside-diphosphate kinase: YGS_C1P0097.

[Reaction sequence 4]
1. IMP => N6-(1,2-Dicarboxyethyl)-AMP. GTP + IMP + L-Aspartate <=> GDP + Orthophosphate + N6-(1,2-Dicarboxyethyl)-AMP (R01135, EC 6.3.4.4). Catalysed by adenylosuccinate synthase: YGS_C1P2995.
2. N6-(1,2-Dicarboxyethyl)-AMP => AMP. N6-(1,2-Dicarboxyethyl)-AMP <=> Fumarate + AMP (R01083, EC 4.3.2.2). Catalysed by adenylosuccinate lyase: YGS_C2P1104.
3. AMP <=> ADP. ATP + AMP <=> 2 ADP (R00127, EC 2.7.4.3). Catalysed by adenylate kinase: YGS_C1P2154.
4. ADP <=> ATP. ATP + NDP <=> ADP + Nucleoside triphosphate (R00331, EC 2.7.4.6). Catalysed by nucleoside-diphosphate kinase: YGS_C1P0097.

[Reaction sequence 5]
1. ADP => dADP. dADP + Thioredoxin disulfide + H2O <=> Thioredoxin + ADP (R02017, EC 1.17.4.1). Catalysed by ribonucleoside-diphosphate reductase alpha chain: YGS_C1P2413; ribonucleoside-diphosphate reductase beta chain: YGS_C1P2412.
2. dADP <=> dATP. ATP + dADP <=> ADP + dATP (R01137, EC 2.7.4.6). Catalysed by nucleoside-diphosphate kinase: YGS_C1P0097.
3. New starting compound: GDP => dGDP. dGDP + Thioredoxin disulfide + H2O <=> GDP + Thioredoxin (R02019, EC 1.17.4.1). Catalysed by ribonucleoside-diphosphate reductase alpha chain: YGS_C1P2413; ribonucleoside-diphosphate reductase beta chain: YGS_C1P2412.
4. dGDP <=> dGTP. ATP + dGDP <=> ADP + dGTP (R01857, EC 2.7.4.6). Catalysed by nucleoside-diphosphate kinase: YGS_C1P0097.
5. New starting compound: CDP => dCDP. dCDP + Thioredoxin disulfide + H2O <=> Thioredoxin + CDP (R02024, EC 1.17.4.1). Catalysed by ribonucleoside-diphosphate reductase alpha chain: YGS_C1P2413; ribonucleoside-diphosphate reductase beta chain: YGS_C1P2412.
6. dCDP => dCTP. ATP + dCDP <=> ADP + dCTP (R02326, EC 2.7.4.6). Catalysed by nucleoside-diphosphate kinase: YGS_C1P0097.
7. New starting compound: UDP => dUDP. dUDP + Thioredoxin disulfide + H2O <=> Thioredoxin + UDP (R02018, EC 1.17.4.1). Catalysed by ribonucleoside-diphosphate reductase alpha chain: YGS_C1P2413; ribonucleoside-diphosphate reductase beta chain: YGS_C1P2412.
8. dUDP => dUTP. ATP + dUDP <=> ADP + dUTP (R02331, EC 2.7.4.6). Catalysed by nucleoside-diphosphate kinase: YGS_C1P0097.

[Reaction sequence 6 (genes listed for only part of it)]
1. GMP => Guanosine. GMP + H2O <=> Guanosine + Orthophosphate (R01227, EC 3.1.3.5). Catalysed by 5'/3'-nucleotidase: YGS_C1P1342.
2. Guanosine <=> Guanine. Guanosine + Orthophosphate <=> Guanine + alpha-D-Ribose 1-phosphate (R02147, EC 2.4.2.1). Catalysed by purine-nucleoside/S-methyl-5'-thioadenosine phosphorylase / adenosine deaminase: YGS_C1P2306.
3. Guanine => Xanthine. Reaction R01676. No gene is listed for this step.
4. Xanthine => Urate. Reaction R02103 (YGS_C1P2681, YGS_C2P0583, YGS_C2P0816, YGS_C1P2682, YGS_C2P0584, YGS_C2P0817, YGS_C1P2683, YGS_C2P0585), as in step 7 of reaction sequence 2.

[Further reactions]
D-Ribose 5-phosphate => 5-Phospho-alpha-D-ribose 1-diphosphate. ATP + D-Ribose 5-phosphate <=> AMP + 5-Phospho-alpha-D-ribose 1-diphosphate (R01049, EC 2.7.6.1). Catalysed by ribose-phosphate pyrophosphokinase: YGS_C1P2488.
1-(5'-Phosphoribosyl)-5-amino-4-imidazolecarboxamide <=> 5-Amino-4-imidazolecarboxyamide. 1-(5'-Phosphoribosyl)-5-amino-4-imidazolecarboxamide + Diphosphate <=> 5-Amino-4-imidazolecarboxyamide + 5-Phospho-alpha-D-ribose 1-diphosphate (R04378, EC 2.4.2.7). Catalysed by adenine phosphoribosyltransferase: YGS_C1P3207.
AMP => Adenine. AMP + H2O <=> Adenine + D-Ribose 5-phosphate (R00182, EC 3.2.2.4). Catalysed by AMP nucleosidase: YGS_C1P1116.
dAMP <=> dADP. ATP + dAMP <=> ADP + dADP (R01547, EC 2.7.4.3). Catalysed by adenylate kinase: YGS_C1P2154.
dAMP <=> Deoxyadenosine. dAMP + H2O <=> Deoxyadenosine + Orthophosphate (R02088, EC 3.1.3.5, 3.1.3.89). Catalysed by 5'/3'-nucleotidase: YGS_C1P1342; 5'-nucleotidase: YGS_C1P3112.
AMP <=> Adenine. AMP + Diphosphate <=> Adenine + 5-Phospho-alpha-D-ribose 1-diphosphate (R00190, EC 2.4.2.7). Catalysed by adenine phosphoribosyltransferase: YGS_C1P3207.
Adenosine <=> Adenine. Adenosine + Orthophosphate <=> Adenine + alpha-D-Ribose 1-phosphate (R01561, EC 2.4.2.1). Catalysed by purine-nucleoside/S-methyl-5'-thioadenosine phosphorylase / adenosine deaminase: YGS_C1P2306.
Xanthosine 5'-phosphate => Xanthosine. Xanthosine 5'-phosphate + H2O <=> Xanthosine + Orthophosphate (R02719, EC 3.1.3.5). Catalysed by 5'/3'-nucleotidase: YGS_C1P1342.
ATP => AMP. ATP + H2O <=> AMP + Diphosphate (R00087, EC 3.6.1.9). Catalysed by nucleoside triphosphate diphosphatase: YGS_C1P1144.
dGTP => dGMP. dGTP + H2O <=> dGMP + Diphosphate (R01855, EC 3.6.1.-). Catalysed by XTP/dITP diphosphohydrolase: YGS_C1P1892.
dGMP <=> Deoxyguanosine. dGMP + H2O <=> Deoxyguanosine + Orthophosphate (R01968, EC 3.1.3.5, 3.1.3.89). Catalysed by 5'/3'-nucleotidase: YGS_C1P1342; 5'-nucleotidase: YGS_C1P3112.
dGMP <=> dGDP. ATP + dGMP <=> ADP + dGDP (R02090, EC 2.7.4.8). Catalysed by guanylate kinase: YGS_C1P3019.
N6-Succino-2-amino-2'-deoxyadenylate => dZMP. N6-Succino-2-amino-2'-deoxyadenylate <=> dZMP + Fumarate (R12851, EC 4.3.2.2). Catalysed by adenylosuccinate lyase: YGS_C2P1104.
dZMP => dZDP. dZMP + ATP <=> dZDP + ADP (R12852, EC 2.7.4.8). Catalysed by guanylate kinase: YGS_C1P3019.
dZDP => dZTP. dZDP + ATP <=> dZTP + ADP (R12853, EC 2.7.4.6). Catalysed by nucleoside-diphosphate kinase: YGS_C1P0097.
dGTP => Deoxyguanosine. dGTP + H2O <=> Deoxyguanosine + Triphosphate (R01856, EC 3.1.5.1). Catalysed by dGTPase: YGS_C1P1709.
GTP => GMP. GTP + H2O <=> GMP + Diphosphate (R00426, EC 3.6.1.9). Catalysed by nucleoside triphosphate diphosphatase: YGS_C1P1144.
GTP => Guanosine 3'-diphosphate 5'-triphosphate. ATP + GTP <=> AMP + Guanosine 3'-diphosphate 5'-triphosphate (R00429, EC 2.7.6.5). Catalysed by GTP diphosphokinase / guanosine-3',5'-bis(diphosphate) 3'-diphosphatase: YGS_C1P1931.
Guanosine 3'-diphosphate 5'-triphosphate <=> Guanosine 3',5'-bis(diphosphate). Guanosine 3'-diphosphate 5'-triphosphate + H2O <=> Guanosine 3',5'-bis(diphosphate) + Orthophosphate (R03409, EC 3.6.1.11, 3.6.1.40). Catalysed by exopolyphosphatase / guanosine-5'-triphosphate,3'-diphosphate pyrophosphatase: YGS_C1P2009, YGS_C1P2186.
Guanosine 3',5'-bis(diphosphate) <=> GDP. Guanosine 3',5'-bis(diphosphate) + H2O <=> GDP + Diphosphate (R00336, EC 3.1.7.2). Catalysed by GTP diphosphokinase / guanosine-3',5'-bis(diphosphate) 3'-diphosphatase: YGS_C1P1931.
IDP <=> ITP. ATP + IDP <=> ADP + ITP (R00722, EC 2.7.4.6). Catalysed by nucleoside-diphosphate kinase: YGS_C1P0097.
ITP => IMP. ITP + H2O <=> IMP + Diphosphate (R00720, EC 3.6.1.66). Catalysed by XTP/dITP diphosphohydrolase: YGS_C1P1892; nucleoside triphosphate diphosphatase: YGS_C1P1144.
ADP-ribose => D-Ribose 5-phosphate. ADP-ribose + H2O <=> AMP + D-Ribose 5-phosphate (R01054, EC 3.6.1.13, 3.6.1.-). Catalysed by ADP-ribose diphosphatase: YGS_C1P0264.
alpha-D-Ribose 1-phosphate <=> D-Ribose 5-phosphate (R01057, EC 5.4.2.2). Catalysed by phosphoglucomutase: YGS_C1P1014.
XTP => Xanthosine 5'-phosphate. XTP + H2O <=> Xanthosine 5'-phosphate + Diphosphate (R02720, EC 3.6.1.66). Catalysed by XTP/dITP diphosphohydrolase: YGS_C1P1892.
dIDP <=> dITP. ATP + dIDP <=> ADP + dITP (R03530, EC 2.7.4.6). Catalysed by nucleoside-diphosphate kinase: YGS_C1P0097.
dITP => 2'-Deoxyinosine 5'-phosphate. dITP + H2O <=> 2'-Deoxyinosine 5'-phosphate + Diphosphate (R03531, EC 3.6.1.66). Catalysed by XTP/dITP diphosphohydrolase: YGS_C1P1892.
3'-AMP => Adenosine. 3'-AMP + H2O <=> Adenosine + Orthophosphate (R01562, EC 3.1.3.6). Catalysed by 5'/3'-nucleotidase: YGS_C1P1342.
Guanosine 3'-phosphate => Guanosine. Guanosine 3'-phosphate + H2O <=> Guanosine + Orthophosphate (R02148, EC 3.1.3.6). Catalysed by 5'/3'-nucleotidase: YGS_C1P1342.
Sulfate => Adenylyl sulfate. ATP + Sulfate <=> Diphosphate + Adenylyl sulfate (R00529, EC 2.7.7.4). Catalysed by bifunctional enzyme CysN/CysC: YGS_C2P0957; sulfate adenylyltransferase subunit 2: YGS_C2P0958.
Adenylyl sulfate => 3'-Phosphoadenylyl sulfate. ATP + Adenylyl sulfate <=> ADP + 3'-Phosphoadenylyl sulfate (R00509, EC 2.7.1.25). Catalysed by bifunctional enzyme CysN/CysC: YGS_C2P0957.

The pathway described above: Purine metabolism - Sphingobium sp. YG1
KEGG pathway spyg00230
Class: Metabolism > Nucleotide metabolism

[Modules complete in this genome]
De novo purine biosynthesis, PRPP + glutamine => IMP (M00048)
Adenine ribonucleotide biosynthesis, IMP => ADP,ATP (M00049)
Guanine ribonucleotide biosynthesis, IMP => GDP,GTP (M00050)
Deoxyribonucleotide biosynthesis, ADP/GDP/CDP/UDP => dATP/dGTP/dCTP/dUTP (M00053)
PRPP biosynthesis, ribose-5P => PRPP (M00005)
Adenine ribonucleotide degradation, AMP => Urate (M00958)
